De Novo Triacylglycerol Biosynthesis TG(i-20:0/19:0/i-19:0) (SMP0103841, PW104881)

Organism: Mus musculus
Category: Metabolic
Propagated by homology from PW040998

Description
A triglyceride (TG, triacylglycerol, TAG, or triacylglyceride) is an ester derived from glycerol and three fatty acids. Triglycerides are the main constituents of body fat in humans and other animals, as well as vegetable fat. They are also present in the blood to enable the bidirectional transference of adipose fat and blood glucose from the liver, and are a major component of human skin oils (Wikipedia). De novo biosynthesis of triglycerides is also known as the phosphatidic acid pathway, and it is mainly associated with the liver and adipose tissue. All membrane-localized enzymes are coloured dark green in the image. First, dihydroxyacetone phosphate (or glycerone phosphate) from glycolysis is used by the cytosolic enzyme glycerol-3-phosphate dehydrogenase [NAD(+)] to synthesize sn-glycerol 3-phosphate. Second, the mitochondrial outer membrane enzyme glycerol-3-phosphate acyltransferase esterifies an acyl-group to the sn-1 position of sn-glycerol 3-phosphate to form 1-acyl-sn-glycerol 3-phosphate (lysophosphatidic acid or LPA). The next three steps are localized to the endoplasmic reticulum membrane. The enzyme 1-acyl-sn-glycerol-3-phosphate acyltransferase converts LPA into phosphatidic acid (1,2-diacyl-sn-glycerol 3-phosphate) by esterifying an acyl-group to the sn-2 position of the glycerol backbone. Next, magnesium-dependent phosphatidate phosphatase catalyzes the conversion of phosphatidic acid into diacylglycerol. Last, the enzyme diacylglycerol O-acyltransferase synthesizes triacylglycerol from diacylglycerol and a fatty acyl-CoA.

Proteins
Diacylglycerol O-acyltransferase 1 (Dgat1, Q9Z2A7); Glycerol-3-phosphate acyltransferase 1, mitochondrial (Gpam, Q61586); Phosphatidate phosphatase LPIN1 (Lpin1, Q91ZP3); 1-acyl-sn-glycerol-3-phosphate acyltransferase beta (Agpat2, Q8K3K7); Glycerol-3-phosphate dehydrogenase [NAD(+)], cytoplasmic (Gpd1, P13707)

Metabolites
Coenzyme A; DG(i-20:0/19:0/0:0); Dihydroxyacetone phosphate; Glycerol 3-phosphate; Hydrogen Ion; Isoeicosanoyl-CoA; Isononadecanoyl-CoA; LPA(i-20:0/0:0); NAD; NADH; Nonadecanoyl-CoA; PA(i-20:0/19:0); Phosphate; TG(i-20:0/19:0/i-19:0); Water

Reactions and transport
1. NADH + Dihydroxyacetone phosphate + Hydrogen Ion => NAD + Glycerol 3-phosphate; catalysed by Glycerol-3-phosphate dehydrogenase [NAD(+)], cytoplasmic (Gpd1)
2. Isoeicosanoyl-CoA + Glycerol 3-phosphate => Coenzyme A + LPA(i-20:0/0:0); catalysed by Glycerol-3-phosphate acyltransferase 1, mitochondrial (Gpam)
3. Transport: LPA(i-20:0/0:0) [Mitochondrial Outer Membrane] => LPA(i-20:0/0:0) [Endoplasmic Reticulum Membrane]
4. LPA(i-20:0/0:0) + Nonadecanoyl-CoA => Coenzyme A + PA(i-20:0/19:0); catalysed by 1-acyl-sn-glycerol-3-phosphate acyltransferase beta (Agpat2)
5. PA(i-20:0/19:0) + Water => DG(i-20:0/19:0/0:0) + Phosphate; catalysed by Phosphatidate phosphatase LPIN1 (Lpin1)
6. Isononadecanoyl-CoA + DG(i-20:0/19:0/0:0) => Coenzyme A + TG(i-20:0/19:0/i-19:0); catalysed by Diacylglycerol O-acyltransferase 1 (Dgat1)

Linked pathways
Glycolysis via Dihydroxyacetone phosphate

References
PMID 8944226